A KEGG organism pathway
Organism: Bordetella bronchiseptica RB50 (Prokaryotes > Bacteria > Betaproteobacteria > Bordetella)
The steps and any description are KEGG's general ones. This genome's genes are matched to them by orthology.

Genes
- hmsR (BB1767): putative glycosyl transferase component of hemin storage system [K11936; EC 2.4.1.-]
- srpH (BB1802): serine acetyltransferase [K00640; EC 2.3.1.30]

Name of this pathway: Exopolysaccharide biosynthesis - Bordetella bronchiseptica RB50
KEGG pathway bbr00543
Class: Metabolism > Glycan biosynthesis and metabolism

Extracellular polysaccharides or exopolysaccharides (EPS) are diverse macromolecules synthesized by microorganisms and secreted into the surrounding environment. Major parts of biofilms for bacterial communities are formed by exopolysaccharides, such as colonic acid, alginate, Psl polysaccharide, poly-N-acetyl-glucosamine and vibrio polysaccharide. Other examples of EPSs include amylovoran and stewartan in plant-pathogenic bacteria, as well as industrially used xanthan.
